# De Novo Triacylglycerol Biosynthesis TG(18:1(9Z)/22:4(7Z,10Z,13Z,16Z)/22:1(13Z)) (SMP0155179)

Organism: Bos taurus
Category: Metabolite Pathway / Metabolic
Propagated by homology from SMP0022433

## Reactions among these elements
1. Dihydroxyacetone phosphate + NADH => Glycerol 3-phosphate + NAD; catalyst: Glycerol-3-phosphate dehydrogenase [NAD(+)], cytoplasmic (GPD1)
2. Oleoyl-CoA + Glycerol 3-phosphate => Coenzyme A + LysoPA(18:1(9Z)/0:0); catalyst: Glycerol-3-phosphate acyltransferase (GNPAT), glycerol-3-phosphate acyltransferase
3. LysoPA(18:1(9Z)/0:0) + Adrenoyl-CoA => Coenzyme A + PA(18:1(9Z)/22:4(7Z,10Z,13Z,16Z)); catalyst: 1-Acyl-sn-glycerol-3-phosphate acyltransferase (AGPAT1)
4. PA(18:1(9Z)/22:4(7Z,10Z,13Z,16Z)) + Water => DG(18:1(9Z)/22:4(7Z,10Z,13Z,16Z)/0:0) + Phosphate; catalyst: Phosphatidate phosphatase
5. DG(18:1(9Z)/22:4(7Z,10Z,13Z,16Z)/0:0) + Erucoyl-CoA => TG(18:1(9Z)/22:4(7Z,10Z,13Z,16Z)/22:1(13Z)) + Coenzyme A; catalyst: Diacylglycerol O-acyltransferase

## Proteins
Glycerol-3-phosphate dehydrogenase [NAD(+)], cytoplasmic (GPD1, Q5EA88)

## Metabolites
Adrenoyl-CoA; Coenzyme A; DG(18:1(9Z)/22:4(7Z,10Z,13Z,16Z)/0:0); Dihydroxyacetone phosphate; Erucoyl-CoA; Glycerol 3-phosphate; Hydrogen Ion; LysoPA(18:1(9Z)/0:0); NAD; NADH; Oleoyl-CoA; PA(18:1(9Z)/22:4(7Z,10Z,13Z,16Z)); Phosphate; TG(18:1(9Z)/22:4(7Z,10Z,13Z,16Z)/22:1(13Z)); Water

## Description
A triglyceride (TG, triacylglycerol, TAG, or triacylglyceride) is an ester derived from glycerol and three fatty acids. Triglycerides are the main constituents of body fat in humans and other animals, as well as vegetable fat. They are also present in the blood to enable the bidirectional transference of adipose fat and blood glucose from the liver, and are a major component of human skin oils. (Wikipedia) De novo biosynthesis of triglycerides is also known as the phosphatidic acid pathway, and it is mainly associated with the liver and adipose tissue. All membrane-localized enzymes are coloured dark green in the image. First, dihydroxyacetone phosphate (or glycerone phosphate) from glycolysis is used by the cytosolic enzyme glycerol-3-phosphate dehydrogenase [NAD(+)] to synthesize sn-glycerol 3-phosphate. Second, the mitochondrial outer membrane enzyme glycerol-3-phosphate acyltransferase esterifies an acyl-group to the sn-1 position of sn-glycerol 3-phosphate to form 1-acyl-sn-glycerol 3-phosphate (lysophosphatidic acid or LPA). The next three steps are localized to the endoplasmic reticulum membrane. The enzyme 1-acyl-sn-glycerol-3-phosphate acyltransferase converts LPA into phosphatidic acid (1,2-diacyl-sn-glycerol 3-phosphate) by esterifying an acyl-group to the sn-2 position of the glycerol backbone. Next, magnesium-dependent phosphatidate phosphatase catalyzes the conversion of phosphatidic acid into diacylglycerol. Last, the enzyme diacylglycerol O-acyltransferase synthesizes triacylglycerol from diacylglycerol and a fatty acyl-CoA.

## References
PMID 16305752, PMID 16276094, PMID 11860120, PMID 19393038, PMID 11827942, PMID 12077321